Starch and sucrose metabolism in Staphylococcus aureus M0364
Subsystem of AGORA2 Staphylococcus aureus M0364, a genome-scale metabolic model of Staphylococcus aureus M0364, version 2.01. It holds 5 reactions and 3 genes.

1. beta-fructofuranosidase (FFSD), EC 3.2.1.26
   H2O + Sucrose 6-phosphate → D-Fructose + D-Glucose 6-phosphate  (cytosol)
   MetaNetX MNXR82862

2. Alpha-Glucosidase (MALT), EC 3.2.1.20
   H2O + Maltose → 2 D-glucose  (cytosol)
   Genes: SYU_RS11075
   KEGG R00028; MetaNetX MNXR101350

3. maltose-6-phosphate hydrolase (MALT6PH), EC 3.2.1.122
   H2O + Maltose 6-phosphate → D-Glucose 6-phosphate + D-glucose  (cytosol)
   MetaNetX MNXR93691

4. maltose O-acetyltransferase (MALTATr), EC 2.3.1.79
   Acetyl-CoA + Maltose ⇌ Acetyl-maltose + CoA  (cytosol)
   Genes: SYU_RS16465
   MetaNetX MNXR3392

5. trehalose-6-phosphate hydrolase (TRE6PH), EC 3.2.1.93
   H2O + alpha,alpha-Trehalose 6-phosphate → D-Glucose 6-phosphate + D-glucose  (cytosol)
   Genes: SYU_RS06005
   MetaNetX MNXR93690

Genes: SYU_RS11075, SYU_RS16465, SYU_RS06005